One subsystem of Mb_iAF692 (ankueken/concordant_complexes), a genome-scale metabolic model of an organism or community that the file does not name: 19 reactions and 4 genes.

1. beta ribofuranosylaminobenzene 5 phosphate synthase
   4 Aminobenzoate + H + 5 Phospho alpha D ribose 1 diphosphate -> 4 B D ribofuranosyl aminobenzene 5 phosphate + CO2 + Diphosphate  (cytosol)
   Genes: MBd4403
   Note: PROTEIN_ASSOCIATION: Mpt8
PROTEIN_CLASS:

2. 7 8 dihydropteroate synthase methanopterin
   6 hydroxymethyl dihydropterin pyrophosphate + 4 B D ribofuranosyl aminobenzene 5 phosphate -> 7 8 dihydropterin 6 ylmethyl 4 B D ribofuranosyl aminobenzene 5 phosphate + Diphosphate  (cytosol)
   Genes: MBd2357
   Note: PROTEIN_ASSOCIATION: Mpt7
PROTEIN_CLASS:

3. tetrahydromethanopterin synthesis reaction 9
   7 8 dihydropterin 6 ylmethyl 4 B D ribofuranosyl aminobenzene 5 phosphate + coenzyme ferredoxin 420 2 reduced -> 7 8 dihydropterin 6 ylmethyl 1 4 aminophenyl 1 deoxy D ribitol 5 phosphate + coenzyme ferredoxin 420 2 oxidized  (cytosol)
   Note: PROTEIN_ASSOCIATION:
PROTEIN_CLASS:

4. tetrahydromethanopterin synthesis reaction 10
   7 8 dihydropterin 6 ylmethyl 1 4 aminophenyl 1 deoxy D ribitol 5 phosphate + H2O -> 7 8 dihydropterin 6 ylmethyl 1 4 aminophenyl 1 deoxy D ribitol + Phosphate  (cytosol)
   Note: PROTEIN_ASSOCIATION:
PROTEIN_CLASS:

5. tetrahydromethanopterin synthesis reaction 11
   7 8 dihydropterin 6 ylmethyl 1 4 aminophenyl 1 deoxy D ribitol + 5 Phospho alpha D ribose 1 diphosphate -> 7 8 dihydropterin 6 ylmethyl 1 4 aminophenyl 1 deoxy 5 1 A D ribofuranosyl 5 phosphate D ribitol + Diphosphate  (cytosol)
   Note: PROTEIN_ASSOCIATION:
PROTEIN_CLASS:

6. tetrahydromethanopterin synthesis reaction 12
   ATP + 7 8 dihydropterin 6 ylmethyl 1 4 aminophenyl 1 deoxy 5 1 A D ribofuranosyl 5 phosphate D ribitol -> ADP + 7 8 dihydropterin 6 ylmethyl 1 4 aminophenyl 1 deoxy 5 1 A D ribofuranosyl 5 diphosphate D ribitol  (cytosol)
   Note: PROTEIN_ASSOCIATION:
PROTEIN_CLASS:

7. tetrahydromethanopterin synthesis reaction 13
   ATP + 7 8 dihydropterin 6 ylmethyl 1 4 aminophenyl 1 deoxy 5 1 A D ribofuranosyl 5 diphosphate D ribitol -> ADP + 7 8 dihydropterin 6 ylmethyl 1 4 aminophenyl 1 deoxy 5 1 A D ribofuranosyl 5 triphosphate D ribitol  (cytosol)
   Note: PROTEIN_ASSOCIATION:
PROTEIN_CLASS:

8. tetrahydromethanopterin synthesis reaction 14
   S 2 Hydroxyglutarate + 7 8 dihydropterin 6 ylmethyl 1 4 aminophenyl 1 deoxy 5 1 A D ribofuranosyl 5 triphosphate D ribitol -> didemethylated 7 8 dihydromethanopterin + Diphosphate  (cytosol)
   Note: PROTEIN_ASSOCIATION:
PROTEIN_CLASS:

9. tetrahydromethanopterin synthesis reaction 15
   S Adenosyl L methionine + didemethylated 7 8 dihydromethanopterin -> S Adenosyl L homocysteine + H + monomethylated 7 8 dihydromethanoterin  (cytosol)
   Note: PROTEIN_ASSOCIATION:
PROTEIN_CLASS:

10. tetrahydromethanopterin synthesis reaction 16
   S Adenosyl L methionine + monomethylated 7 8 dihydromethanoterin -> S Adenosyl L homocysteine + 7 8 dihydromethanopterin + H  (cytosol)
   Note: PROTEIN_ASSOCIATION:
PROTEIN_CLASS:

11. dihydromethanoterin reductase
   coenzyme ferredoxin 420 2 reduced + 7 8 dihydromethanopterin -> coenzyme ferredoxin 420 2 oxidized + 5 6 7 8 tetrahydromethanopterin  (cytosol)
   Note: PROTEIN_ASSOCIATION:
PROTEIN_CLASS:

12. tetrahydromethanopterin glutamate lyase ATP
   ATP + L Glutamate + 5 6 7 8 tetrahydromethanopterin -> ADP + tetrahydrosarcinapterin + H + Phosphate  (cytosol)
   Genes: MBd2220
   Note: PROTEIN_ASSOCIATION: MptN
PROTEIN_CLASS:

13. tetrahydromethanopterin glutamate lyase GTP
   L Glutamate + GTP + 5 6 7 8 tetrahydromethanopterin -> GDP + tetrahydrosarcinapterin + H + Phosphate  (cytosol)
   Genes: MBd2220
   Note: PROTEIN_ASSOCIATION: MptN
PROTEIN_CLASS:

14. GTP cyclohydrolase III
   GTP + 2 H2O -> Formate + H + triaminopyrimidine triphosphate  (cytosol)
   Genes: MBd4847
   Note: PROTEIN_ASSOCIATION: Mpt1
PROTEIN_CLASS:

15. triaminopyrimidine triphosphate phosphomutase
   triaminopyrimidine triphosphate -> 7 8 dihydronepterin 2 3 cyclicphosphate + H2O + Diphosphate  (cytosol)
   Note: PROTEIN_ASSOCIATION:
PROTEIN_CLASS:

16. 7 8 dihydronepterin 2 3 cyclicphosphate hydrolase
   7 8 dihydronepterin 2 3 cyclicphosphate + H2O -> Dihydroneopterin monophosphate + H  (cytosol)
   Note: PROTEIN_ASSOCIATION:
PROTEIN_CLASS:

17. Dihydroneopterin monophosphate dephosphorylase, EC 3.6.1, 3.6.1.-
   Dihydroneopterin monophosphate + H2O -> Dihydroneopterin + Phosphate  (cytosol)
   Note: PROTEIN_ASSOCIATION:
PROTEIN_CLASS:

18. dihydroneopterin aldolase
   Dihydroneopterin -> 6 hydroxymethyl dihydropterin + Glycolaldehyde  (cytosol)
   Note: PROTEIN_ASSOCIATION:
PROTEIN_CLASS:

19. 6 hydroxymethyl dihydropterin pyrophosphokinase, EC 2.7.6.3
   6 hydroxymethyl dihydropterin + ATP -> 6 hydroxymethyl dihydropterin pyrophosphate + AMP + H  (cytosol)
   Note: PROTEIN_ASSOCIATION:
PROTEIN_CLASS:

Genes: MBd4403, MBd2357, MBd4847, MBd2220

Subsystem: Tetrahydramethanopterin Biosynthesis